One subsystem of Path2Models BMID000000141618, a genome-scale metabolic model of Nocardioides sp. (strain BAA-499 / JS614): 1 reaction and 3 genes.
The model assigns no subsystems; reactions are grouped by the KEGG pathway of their KEGG reaction, so a group may be only a fragment of its pathway. Arrows are two-way because the pipeline did not curate directions.

1. GDPmannose:dolichyl-phosphate O-beta-D-mannosyltransferase, EC 2.4.1.83
   H(+) + GDP-alpha-D-mannose + Dolichyl phosphate <=> Dolichyl phosphate D-mannose + GDP(2-)  (intracellular)
   Genes: Noca_1562 or Noca_1604 or Noca_2667

Subsystem: N-Glycan biosynthesis